One subsystem of Path2Models BMID000000140850, a genome-scale metabolic model of Sulfolobus islandicus (strain L.D.8.5 / Lassen #2): 1 reaction and 1 gene.
The model assigns no subsystems; reactions are grouped by the KEGG pathway of their KEGG reaction, so a group may be only a fragment of its pathway. Arrows are two-way because the pipeline did not curate directions.

- H(+) + N-isopropylammelide + H2O <-> cyanuric acid + isopropylaminium in the intracellular. N-Isopropylammelide isopropylaminohydrolase (EC 3.5.99.4), encoded by MetaCyc_GHS5_2861_MONOMER. KEGG R05560.

Subsystem: Atrazine degradation